Pathway: Fatty acid biosynthesis - Bifidobacterium animalis subsp. lactis BLC1
KEGG pathway bbc00061
Organism: Bifidobacterium animalis subsp. lactis BLC1 (Prokaryotes > Bacteria > Actinomycetota > Bifidobacterium)
Projected from a reference pathway through KEGG orthologs, so not all of it need apply to this organism.
Class: Metabolism > Lipid metabolism

## Fatty acid biosynthesis, elongation (module M00083, complete in this genome)
1. Acetyl-[acyl-carrier protein] + Malonyl-[acyl-carrier protein] => Acetoacetyl-[acp]. Acetyl-[acyl-carrier protein] + Malonyl-[acyl-carrier protein] <=> Acetoacetyl-[acp] + CO2 + Acyl-carrier protein (R04355, EC 2.3.1.-). Catalysed by fatty acid synthase, bacteria type: BLC1_0304.
2. Acetoacetyl-[acp] <=> (3R)-3-Hydroxybutanoyl-[acyl-carrier protein]. (3R)-3-Hydroxybutanoyl-[acyl-carrier protein] + NADP+ <=> Acetoacetyl-[acp] + NADPH + H+ (R04533, EC 2.3.1.-). Catalysed by fatty acid synthase, bacteria type: BLC1_0304.
3. (3R)-3-Hydroxybutanoyl-[acyl-carrier protein] <=> But-2-enoyl-[acyl-carrier protein]. (3R)-3-Hydroxybutanoyl-[acyl-carrier protein] <=> But-2-enoyl-[acyl-carrier protein] + H2O (R04428, EC 2.3.1.-). Catalysed by fatty acid synthase, bacteria type: BLC1_0304.
4. But-2-enoyl-[acyl-carrier protein] <=> Butyryl-[acp]. Butyryl-[acp] + NAD+ <=> But-2-enoyl-[acyl-carrier protein] + NADH + H+ (R04429, EC 2.3.1.-). Catalysed by fatty acid synthase, bacteria type: BLC1_0304.
5. Butyryl-[acp] + Malonyl-[acyl-carrier protein] => 3-Oxohexanoyl-[acp]. Butyryl-[acp] + Malonyl-[acyl-carrier protein] <=> 3-Oxohexanoyl-[acp] + CO2 + Acyl-carrier protein (R04952, EC 2.3.1.-). Catalysed by fatty acid synthase, bacteria type: BLC1_0304.
6. 3-Oxohexanoyl-[acp] <=> (3R)-3-Hydroxyhexanoyl-[acyl-carrier protein]. (3R)-3-Hydroxyhexanoyl-[acyl-carrier protein] + NADP+ <=> 3-Oxohexanoyl-[acp] + NADPH + H+ (R04953, EC 2.3.1.-). Catalysed by fatty acid synthase, bacteria type: BLC1_0304.
7. (3R)-3-Hydroxyhexanoyl-[acyl-carrier protein] <=> trans-Hex-2-enoyl-[acp]. (3R)-3-Hydroxyhexanoyl-[acyl-carrier protein] <=> trans-Hex-2-enoyl-[acp] + H2O (R04954, EC 2.3.1.-). Catalysed by fatty acid synthase, bacteria type: BLC1_0304.
8. trans-Hex-2-enoyl-[acp] <=> Hexanoyl-[acp]. Hexanoyl-[acp] + NAD+ <=> trans-Hex-2-enoyl-[acp] + NADH + H+ (R04955, EC 2.3.1.-). Catalysed by fatty acid synthase, bacteria type: BLC1_0304.
9. Hexanoyl-[acp] + Malonyl-[acyl-carrier protein] => 3-Oxooctanoyl-[acp]. Hexanoyl-[acp] + Malonyl-[acyl-carrier protein] <=> 3-Oxooctanoyl-[acp] + CO2 + Acyl-carrier protein (R04957, EC 2.3.1.-). Catalysed by fatty acid synthase, bacteria type: BLC1_0304.
10. 3-Oxooctanoyl-[acp] <=> (3R)-3-Hydroxyoctanoyl-[acyl-carrier protein]. (3R)-3-Hydroxyoctanoyl-[acyl-carrier protein] + NADP+ <=> 3-Oxooctanoyl-[acp] + NADPH + H+ (R04536, EC 2.3.1.-). Catalysed by fatty acid synthase, bacteria type: BLC1_0304.
11. (3R)-3-Hydroxyoctanoyl-[acyl-carrier protein] <=> trans-Oct-2-enoyl-[acp]. (3R)-3-Hydroxyoctanoyl-[acyl-carrier protein] <=> trans-Oct-2-enoyl-[acp] + H2O (R04537, EC 2.3.1.-). Catalysed by fatty acid synthase, bacteria type: BLC1_0304.
12. trans-Oct-2-enoyl-[acp] <=> Octanoyl-[acp]. Octanoyl-[acp] + NAD+ <=> trans-Oct-2-enoyl-[acp] + NADH + H+ (R04958, EC 2.3.1.-). Catalysed by fatty acid synthase, bacteria type: BLC1_0304.
13. Octanoyl-[acp] + Malonyl-[acyl-carrier protein] => 3-Oxodecanoyl-[acp]. Octanoyl-[acp] + Malonyl-[acyl-carrier protein] <=> 3-Oxodecanoyl-[acp] + CO2 + Acyl-carrier protein (R04960, EC 2.3.1.-). Catalysed by fatty acid synthase, bacteria type: BLC1_0304.
14. 3-Oxodecanoyl-[acp] <=> (3R)-3-Hydroxydecanoyl-[acyl-carrier protein]. (3R)-3-Hydroxydecanoyl-[acyl-carrier protein] + NADP+ <=> 3-Oxodecanoyl-[acp] + NADPH (R04534, EC 2.3.1.-). Catalysed by fatty acid synthase, bacteria type: BLC1_0304.
15. (3R)-3-Hydroxydecanoyl-[acyl-carrier protein] <=> trans-Dec-2-enoyl-[acp]. (3R)-3-Hydroxydecanoyl-[acyl-carrier protein] <=> trans-Dec-2-enoyl-[acp] + H2O (R04535, EC 2.3.1.-). Catalysed by fatty acid synthase, bacteria type: BLC1_0304.
16. trans-Dec-2-enoyl-[acp] <=> Decanoyl-[acp]. Decanoyl-[acp] + NAD+ <=> trans-Dec-2-enoyl-[acp] + NADH + H+ (R04961, EC 2.3.1.-). Catalysed by fatty acid synthase, bacteria type: BLC1_0304.
17. Decanoyl-[acp] + Malonyl-[acyl-carrier protein] => 3-Oxododecanoyl-[acp]. Decanoyl-[acp] + Malonyl-[acyl-carrier protein] <=> 3-Oxododecanoyl-[acp] + CO2 + Acyl-carrier protein (R04963, EC 2.3.1.-). Catalysed by fatty acid synthase, bacteria type: BLC1_0304.
18. 3-Oxododecanoyl-[acp] <=> (3R)-3-Hydroxydodecanoyl-[acyl-carrier protein]. (3R)-3-Hydroxydodecanoyl-[acyl-carrier protein] + NADP+ <=> 3-Oxododecanoyl-[acp] + NADPH + H+ (R04964, EC 2.3.1.-). Catalysed by fatty acid synthase, bacteria type: BLC1_0304.
19. (3R)-3-Hydroxydodecanoyl-[acyl-carrier protein] <=> trans-Dodec-2-enoyl-[acp]. (3R)-3-Hydroxydodecanoyl-[acyl-carrier protein] <=> trans-Dodec-2-enoyl-[acp] + H2O (R04965, EC 2.3.1.-). Catalysed by fatty acid synthase, bacteria type: BLC1_0304.
20. trans-Dodec-2-enoyl-[acp] <=> Dodecanoyl-[acyl-carrier protein]. Dodecanoyl-[acyl-carrier protein] + NAD+ <=> trans-Dodec-2-enoyl-[acp] + NADH + H+ (R04724, EC 2.3.1.-). Catalysed by fatty acid synthase, bacteria type: BLC1_0304.
21. Dodecanoyl-[acyl-carrier protein] + Malonyl-[acyl-carrier protein] => 3-Oxotetradecanoyl-[acp]. Dodecanoyl-[acyl-carrier protein] + Malonyl-[acyl-carrier protein] <=> 3-Oxotetradecanoyl-[acp] + CO2 + Acyl-carrier protein (R04726, EC 2.3.1.-). Catalysed by fatty acid synthase, bacteria type: BLC1_0304.
22. 3-Oxotetradecanoyl-[acp] <=> (3R)-3-Hydroxytetradecanoyl-[acyl-carrier protein]. (3R)-3-Hydroxytetradecanoyl-[acyl-carrier protein] + NADP+ <=> 3-Oxotetradecanoyl-[acp] + NADPH + H+ (R04566, EC 2.3.1.-). Catalysed by fatty acid synthase, bacteria type: BLC1_0304.
23. (3R)-3-Hydroxytetradecanoyl-[acyl-carrier protein] <=> trans-Tetradec-2-enoyl-[acp]. (3R)-3-Hydroxytetradecanoyl-[acyl-carrier protein] <=> trans-Tetradec-2-enoyl-[acp] + H2O (R04568, EC 2.3.1.-). Catalysed by fatty acid synthase, bacteria type: BLC1_0304.
24. trans-Tetradec-2-enoyl-[acp] <=> Tetradecanoyl-[acp]. Tetradecanoyl-[acp] + NAD+ <=> trans-Tetradec-2-enoyl-[acp] + NADH + H+ (R04966, EC 2.3.1.-). Catalysed by fatty acid synthase, bacteria type: BLC1_0304.
25. Tetradecanoyl-[acp] + Malonyl-[acyl-carrier protein] => 3-Oxohexadecanoyl-[acp]. Tetradecanoyl-[acp] + Malonyl-[acyl-carrier protein] <=> 3-Oxohexadecanoyl-[acp] + CO2 + Acyl-carrier protein (R04968, EC 2.3.1.-). Catalysed by fatty acid synthase, bacteria type: BLC1_0304.
26. 3-Oxohexadecanoyl-[acp] <=> (3R)-3-Hydroxypalmitoyl-[acyl-carrier protein]. (3R)-3-Hydroxypalmitoyl-[acyl-carrier protein] + NADP+ <=> 3-Oxohexadecanoyl-[acp] + NADPH + H+ (R04543, EC 2.3.1.-). Catalysed by fatty acid synthase, bacteria type: BLC1_0304.
27. (3R)-3-Hydroxypalmitoyl-[acyl-carrier protein] <=> trans-Hexadec-2-enoyl-[acp]. (3R)-3-Hydroxypalmitoyl-[acyl-carrier protein] <=> trans-Hexadec-2-enoyl-[acp] + H2O (R04544, EC 2.3.1.-). Catalysed by fatty acid synthase, bacteria type: BLC1_0304.
28. trans-Hexadec-2-enoyl-[acp] <=> Hexadecanoyl-[acp]. Hexadecanoyl-[acp] + NAD+ <=> trans-Hexadec-2-enoyl-[acp] + NADH + H+ (R04969, EC 2.3.1.-). Catalysed by fatty acid synthase, bacteria type: BLC1_0304.

## Fatty acid biosynthesis, initiation (module M00082, partly present)
1. Acetyl-CoA <=> Malonyl-CoA. ATP + Acetyl-CoA + HCO3- <=> ADP + Orthophosphate + Malonyl-CoA (R00742, EC 6.4.1.2). Catalysed by acetyl-CoA/propionyl-CoA/long-chain acyl-CoA carboxylase, biotin carboxylase, biotin carboxyl carrier protein: BLC1_0132, BLC1_0302.
2. Malonyl-CoA => Malonyl-[acyl-carrier protein]. Malonyl-CoA + Acyl-carrier protein <=> CoA + Malonyl-[acyl-carrier protein] (R01626, EC 2.3.1.-). Catalysed by fatty acid synthase, bacteria type: BLC1_0304.
3. From the substrate of step 1: Acetyl-CoA => Acetyl-[acyl-carrier protein]. Acetyl-CoA + Acyl-carrier protein <=> CoA + Acetyl-[acyl-carrier protein] (R01624, EC 2.3.1.-). Catalysed by fatty acid synthase, bacteria type: BLC1_0304.
4. Acetyl-[acyl-carrier protein] + Malonyl-[acyl-carrier protein] => Acetoacetyl-[acp]. Reaction R04355 (BLC1_0304), as in step 1 of module M00083.

## Further reactions
  Hexadecanoic acid => Palmitoyl-CoA. ATP + Hexadecanoic acid + CoA <=> AMP + Palmitoyl-CoA + Diphosphate (R01280, EC 6.2.1.3). Catalysed by long-chain-fatty-acid---CoA ligase: BLC1_0863, BLC1_0736, BLC1_1363, BLC1_0651.
  Hexadecanoyl-[acp] + Malonyl-[acyl-carrier protein] => 3-Oxostearoyl-[acp]. Hexadecanoyl-[acp] + Malonyl-[acyl-carrier protein] <=> 3-Oxostearoyl-[acp] + Acyl-carrier protein + CO2 (R07762, EC 2.3.1.-). Catalysed by fatty acid synthase, bacteria type: BLC1_0304.
  3-Oxostearoyl-[acp] <=> (3R)-3-Hydroxyoctadecanoyl-[acyl-carrier protein]. 3-Oxostearoyl-[acp] + NADPH + H+ <=> (3R)-3-Hydroxyoctadecanoyl-[acyl-carrier protein] + NADP+ (R07763, EC 2.3.1.-). Catalysed by fatty acid synthase, bacteria type: BLC1_0304.
  (3R)-3-Hydroxyoctadecanoyl-[acyl-carrier protein] <=> (2E)-Octadecenoyl-[acp]. (3R)-3-Hydroxyoctadecanoyl-[acyl-carrier protein] <=> (2E)-Octadecenoyl-[acp] + H2O (R07764, EC 2.3.1.-). Catalysed by fatty acid synthase, bacteria type: BLC1_0304.
  (2E)-Octadecenoyl-[acp] <=> Octadecanoyl-[acyl-carrier protein]. (2E)-Octadecenoyl-[acp] + NADH + H+ <=> Octadecanoyl-[acyl-carrier protein] + NAD+ (R07765, EC 2.3.1.-). Catalysed by fatty acid synthase, bacteria type: BLC1_0304.
  Hexadecanoyl-[acp] => Palmitoyl-CoA. Hexadecanoyl-[acp] + CoA <=> Palmitoyl-CoA + Acyl-carrier protein (R10700, EC 2.3.1.-). Catalysed by fatty acid synthase, bacteria type: BLC1_0304.
  Long-chain fatty acid => Long-chain acyl-CoA. ATP + Long-chain fatty acid + CoA <=> AMP + Diphosphate + Long-chain acyl-CoA (R00390, EC 6.2.1.3). Catalysed by long-chain-fatty-acid---CoA ligase: BLC1_0863, BLC1_0736, BLC1_1363, BLC1_0651.
  Malonyl-CoA + Acetyl-CoA => Long-chain acyl-CoA. Acetyl-CoA + n Malonyl-CoA + n NADPH + n NADH + 2n H+ <=> Long-chain acyl-CoA + n CoA + n CO2 + n NADP+ + n NAD+ + n H2O (R12328, EC 2.3.1.-). Catalysed by fatty acid synthase, bacteria type: BLC1_0304.

## Modules complete in this genome
  beta-Oxidation, acyl-CoA synthesis (M00086)
  Fatty acid biosynthesis, elongation (M00083)
